A KEGG organism pathway
Organism: Salinibacterium sp. UTAS2018 (Prokaryotes > Bacteria > Actinomycetota > Salinibacterium)
Projected from a reference pathway through KEGG orthologs, so not all of it need apply to this organism.
Only part of this genome's gene assignments is listed here.

[Genes]
ESZ53_09660: peptidylprolyl isomerase [K03767; EC 5.2.1.8]

Name of this pathway: Viral life cycle - HIV-1 - Salinibacterium sp. UTAS2018
KEGG pathway sala03250
Class: Genetic Information Processing > Information processing in viruses
